One subsystem of output_pathwaytools_ec042 (PaulineGHG/aucomana), a genome-scale metabolic model of an organism or community that the file does not name: 3 reactions and 4 genes.

1. fatty oxidation complex subunit alpha [includes: enoyl-CoA hydratase; delta(3)-cis-delta(2)-trans-enoyl-CoA isomerase; 3-hydroxyacyl-CoA dehydrogenase; 3 hydroxybutyryl-CoA epimerase]
   (2E)-dec-2-enoyl-CoA + H2O => (S)-3-hydroxydecanoyl-CoA  (cytosol)
   Genes: (EC042_2581) or (EC042_4224)

2. fatty oxidation complex subunit alpha [includes: enoyl-CoA hydratase; delta(3)-cis-delta(2)-trans-enoyl-CoA isomerase; 3-hydroxyacyl-CoA dehydrogenase; 3 hydroxybutyryl-CoA epimerase]
   (S)-3-hydroxydecanoyl-CoA + NAD+ => 3-oxodecanoyl-CoA + NADH + H+  (cytosol)
   Genes: (EC042_2581) or (EC042_4224)

3. 3-ketoacyl-CoA thiolase (fatty oxidation complex beta subunit)
   3-oxodecanoyl-CoA + CoA => octanoyl-CoA + acetyl-CoA  (cytosol)
   Genes: (EC042_4223) or (EC042_2582)

Subsystem: fatty acid salvage